One subsystem of KBase model GCF_000025845.1, a genome-scale metabolic model of Mycoplasma crocodyli MP145: 7 reactions and 1 gene.
The model file names no subsystems; reactions are grouped by the subsystem or pathway that their identifiers have in BiGG, VMH, KEGG or MetaCyc, so a group may be only a fragment of its pathway.

- Pyruvate + Glycine -> L-Alanine + Glyoxalate in the cytosol. L-Alanine:glyoxylate aminotransferase (EC 2.6.1.44), no gene assigned.
- CO2 + L-Alanine -> L-Aspartate + H+ in the cytosol. L-aspartate 4-carboxy-lyase (L-alanine-forming) (EC 4.1.1.12), no gene assigned.
- ATP + NH3 + L-Aspartate -> PPi + AMP + 2 H+ + L-Asparagine in the cytosol. L-Aspartate:ammonia ligase (AMP-forming) (EC 6.3.1.1, 6.3.5.4), encoded by MCRO_RS00020.
- NADH + NH3 + 2-Oxoglutarate + H+ -> H2O + NAD + L-Glutamate in the cytosol. L-Glutamate:NAD+ oxidoreductase (deaminating) (EC 1.4.1.2, 1.4.1.3, 1.4.1.4), no gene assigned.
- L-Glutamate + H+ -> CO2 + GABA in the cytosol. L-glutamate 1-carboxy-lyase (4-aminobutanoate-forming) (EC 4.1.1.15), no gene assigned.
- NADH + L-Glutamate + H+ -> 2 H2O + NAD + 1-Pyrroline-5-carboxylate in the cytosol. (S)-1-pyrroline-5-carboxylate:NAD+ oxidoreductase (EC 1.5.1.12), no gene assigned.
- NADH + NH3 + Pyruvate + H+ -> H2O + NAD + L-Alanine in the cytosol. L-Alanine:NAD+ oxidoreductase (deaminating) (EC 1.4.1.1), no gene assigned.

Subsystem: Alanine, aspartate and glutamate metabolism